lane122s000517_bin.1.p (franciscozorrilla/soil_auxo): Alternate Carbon and Nitrogen source, Amines and Polyamines Metabolism
Organism: an organism or community that the file does not name
3 reactions.
The model file names no subsystems; reactions are grouped by the subsystem or pathway that their identifiers have in BiGG, VMH, KEGG or MetaCyc, so a group may be only a fragment of its pathway.

1. CHOLINE-SULFATASE-RXN (CHOLSH), EC 3.1.6.6
   Choline sulfate + H2O => Choline + H+ + Sulfate  (cytosol)
   Rhea 20820, 20821; KEGG R01028; MetaNetX MNXR96704

2. Glycine betaine demethylase (GBDM)
   Glycine betaine + H2O + O2 => N,N-Dimethylglycine + Formaldehyde + Hydrogen peroxide  (cytosol)

3. Dimethylglycine dehydrogenase (DMGDH2)
   N,N-Dimethylglycine + H2O + NAD+ <=> Formaldehyde + H+ + NADH + Sarcosine  (cytosol)